Fructose and Mannose Metabolism in Komagataella pastoris
Subsystem of Pichia pastoris GEM model (genmnz/ashry), a genome-scale metabolic model of Komagataella pastoris. It holds 9 reactions.

- ATP + D-Fructose 1-phosphate => H+ + ADP + D-Fructose 1,6-bisphosphate in the cytosol. fructose-1-phosphate kinase (EC 2.7.1.56), no gene assigned. KEGG R02071.
- H+ + GTP + D-Mannose 1-phosphate => Diphosphate + GDP-D-mannose in the cytosol. mannose-1-phosphate guanylyltransferase (EC 2.7.7.13), no gene assigned. KEGG R00885.
- D-Mannose 1-phosphate <=> D-Mannose 6-phosphate in the cytosol. phosphomannomutase (EC 5.4.2.8), no gene assigned. KEGG R01818.
- H+ + NADPH + D-Mannose 6-phosphate => NADP + D-Mannitol 1-phosphate in the cytosol. mannose 6-phosphate reductase, no gene assigned.
- H2O + D-Mannitol 1-phosphate => Phosphate + D-Mannitol in the cytosol. mannose-1-phosphate phosphatase, no gene assigned.
- NAD+ + D-Mannitol => H+ + NADH + D-Mannose in the cytosol. mannitol dehydrogenase, no gene assigned.
- D-Mannose 6-phosphate <=> D-Fructose 6-phosphate in the cytosol. mannose-6-phosphate isomerase (EC 5.3.1.8), no gene assigned. KEGG R01819.
- ATP + D-Fructose 6-phosphate => H+ + ADP + beta-D-Fructose 2,6-bisphosphate in the cytosol. 6-phosphofructo-2-kinase (EC 2.7.1.105), no gene assigned. KEGG R02732.
- H2O + beta-D-Fructose 2,6-bisphosphate => Phosphate + D-Fructose 6-phosphate in the cytosol. Fructose-2,6-bisphosphate 2-phosphatase (EC 3.1.3.46), no gene assigned. KEGG R02731.